EMBL GEMs Marinospirillum alkaliphilum DSM 21637: Amino Acid Metabolism
Organism: Marinospirillum alkaliphilum DSM 21637
5 reactions and 5 genes.
The model file names no subsystems; reactions are grouped by the subsystem or pathway that their identifiers have in BiGG, VMH, KEGG or MetaCyc, so a group may be only a fragment of its pathway.

- L-Aspartate 4-semialdehyde + H+ + Nicotinamide adenine dinucleotide phosphate - reduced + Putrescine → H2O + Nicotinamide adenine dinucleotide phosphate + Carboxyspermidine in the cytosol. Carboxyspermidine dehydrogenase (EC 1.5.1.43), encoded by WP_072326957.1.
- H+ + Carboxyspermidine → CO2 + Spermidine in the cytosol. Carboxynorspermidine decarboxylase (EC 4.1.1.96), encoded by WP_072326958.1.
- L-Glutamate 5-semialdehyde + H2O + Nicotinamide adenine dinucleotide → L-Glutamate + 2 H+ + Nicotinamide adenine dinucleotide - reduced in the cytosol. PUTA3 (EC 1.2.1.88), encoded by WP_072324306.1.
- N2-Acetyl-L-ornithine + L-Glutamate ⇌ N-Acetyl-L-glutamate + Ornithine in the cytosol. Ornithine transacetylase (EC 2.3.1.35), encoded by WP_072324529.1.
- L-Homoserine + O-Phospho-L-serine → O-Phospho-L-homoserine + L-Serine in the cytosol. Phosphoserine:homoserine phosphotransferase, encoded by WP_072326946.1.